Enterobacter-Hormaechei (paromita98/RECONSTRUCTION-OF-GENOME-SCALE-METABOLIC-MODEL): photorespiration III
Organism: Enterobacter hormaechei
9 reactions and 5 genes.

reaction | equation | compartment | EC | gene rule | PMID
Glycolate:NAD+ oxidoreductase | NAD + Glycolate -> H+ + Glyoxalate + NADH | cytosol | 1.1.1.26 | - | -
L-Serine:glyoxylate aminotransferase | Glyoxalate + L-Serine <-> Glycine + Hydroxypyruvate | cytosol | 2.6.1.45 | - | -
5,10-Methylenetetrahydrofolate:glycine hydroxymethyltransferase | H2O + Glycine + 5-10-Methylenetetrahydrofolate <-> L-Serine + Tetrahydrofolate | cytosol | 2.1.2.1 | NZ_CP035385_1_3491802_3490555 | -
5,10-methylenetetrahydromethanopterin:glycine hydroxymethyltransferase | L-Serine + H4MPT -> H2O + Glycine + 5,10-Methylenetetrahydromethanopterin | cytosol | 2.1.2.1 | NZ_CP035385_1_3491802_3490555 | -
D-Glycerate:NAD+ 2-oxidoreductase | NAD + Glycerate <-> H+ + NADH + Hydroxypyruvate | cytosol | 1.1.1.26 | NZ_CP035385_1_1659397_1660332 or NZ_CP035385_1_223788_222817 | -
ATP:(R)-glycerate 3-phosphotransferase | ATP + Glycerate -> H+ + 3-Phosphoglycerate + ADP | cytosol | 2.7.1.31 | NZ_CP035385_1_3726037_3724910 or NZ_CP035385_1_4183934_4182792 | -
ATP:(R)-glycerate 2-phosphotransferase | ATP + Glycerate -> H+ + ADP + 2-Phospho-D-glycerate | cytosol | 2.7.1.165 | NZ_CP035385_1_3726037_3724910 or NZ_CP035385_1_4183934_4182792 | -
Glycolate oxidase | Glycolate + Ubiquinone-8 -> Glyoxalate + Ubiquinol-8 | cytosol | 1.1.99.14 | - | -
Glycolate:(FAD) 2-oxidoreductase | H+ + FAD + Glycolate -> Glyoxalate + FADH2 | cytosol | 1.1.99.14 | - | -

Genes: NZ_CP035385_1_3491802_3490555, NZ_CP035385_1_1659397_1660332, NZ_CP035385_1_223788_222817, NZ_CP035385_1_3726037_3724910, NZ_CP035385_1_4183934_4182792